A KEGG organism pathway
Organism: Microbacterium sp. Clip185 (Prokaryotes > Bacteria > Actinomycetota > Microbacterium)
Derived from the reference map by orthology, which does not show that the pathway is active here.
Only part of this genome's gene assignments is listed here.

## Reactions
- Cys-Gly => Glycine + L-Cysteine. Cys-Gly + H2O <=> L-Cysteine + Glycine (R00899, EC 3.4.11.2). Catalysed by aminopeptidase N: pepN (PQV94_08395).
- R-S-Cysteinylglycine => S-Substituted L-cysteine + Glycine. R-S-Cysteinylglycine + H2O <=> S-Substituted L-cysteine + Glycine (R04951, EC 3.4.11.2). Catalysed by aminopeptidase N: pepN.
- NADP+ => NADPH. 6-Phospho-D-gluconate + NADP+ <=> D-Ribulose 5-phosphate + CO2 + NADPH + H+ (R01528, EC 1.1.1.44). Catalysed by 6-phosphogluconate dehydrogenase: gnd (PQV94_06045), gndA (PQV94_10490).

The pathway described above: Glutathione metabolism - Microbacterium sp. Clip185
KEGG pathway mcli00480
Class: Metabolism > Metabolism of other amino acids
